lipid IVA biosynthesis (2,3-diamino-2,3-dideoxy-D-glucopyranose-containing) in an organism or community that the file does not name
Subsystem of output_orthofinder_from_IAI1 (PaulineGHG/aucomana), a genome-scale metabolic model of an organism or community that the file does not name. It holds 5 reactions and 5 genes.

1. UDP-3-O-acyl N-acetylglucosamine deacetylase (RXN2B4Q-49)
   UDP-2-acetamido-2,3-dideoxy-3-{[(3R)-3-hydroxyhexadecanoyl]amino}-α-D-glucopyranose + H2O => UDP-3-N-[(3R)-3-hydroxyhexanoyl]-α-3-amino-3-deoxy-D-glucosamine + acetate  (cytosol)
   Genes: EcHS_A0102

2. UDP-3-O-(3-hydroxymyristoyl)-glucosamine N-acyltransferase (RXN2B4Q-50)
   a (3R)-3-hydroxydodecanoyl-[acp] + UDP-3-N-[(3R)-3-hydroxyhexanoyl]-α-3-amino-3-deoxy-D-glucosamine => UDP-2-N-[(3R)-3-hydroxydodecanoyl]-3-N-[(3R)-3-hydroxyhexanoyl]-α-3-amino-3-deoxy-D-glucosamine + a soluble [acyl-carrier protein] + H+  (cytosol)
   Genes: EcHS_A0181

3. UDP-2,3-diacylglucosamine pyrophosphatase (RXN2B4Q-51)
   UDP-2-N-[(3R)-3-hydroxydodecanoyl]-3-N-[(3R)-3-hydroxyhexanoyl]-α-3-amino-3-deoxy-D-glucosamine + H2O => lipid X (Brucella) + UMP + 2 H+  (cytosol)
   Genes: EcHS_A0599

4. tetraacyldisaccharide-1-P synthase (RXN2B4Q-52)
   lipid X (Brucella) + UDP-2-N-[(3R)-3-hydroxydodecanoyl]-3-N-[(3R)-3-hydroxyhexanoyl]-α-3-amino-3-deoxy-D-glucosamine => dephospho-lipid IVA (Brucella) + UDP + H+  (cytosol)
   Genes: EcHS_A0184

5. lipid A 4'kinase (RXN2B4Q-53)
   dephospho-lipid IVA (Brucella) + ATP => lipid IVA (Brucella) + ADP + H+  (cytosol)
   Genes: EcHS_A1022

Genes: EcHS_A0102, EcHS_A0181, EcHS_A0599, EcHS_A0184, EcHS_A1022